GCA_000018045.1 (dienerlab/2026_strain_course): L-carnitine degradation III
Organism: an organism or community that the file does not name
4 reactions and 11 genes.

1. (S)-malate:NAD+ oxidoreductase (decarboxylating), EC 1.1.1.38
   NAD + L-Malate -> CO2 + Pyruvate + NADH  (cytosol)
   Genes: CP000822_1_1263 or CP000822_1_274 or CP000822_1_3095

2. oxaloacetate carboxy-lyase (pyruvate-forming), EC 1.1.1.40
   H+ + Oxaloacetate -> CO2 + Pyruvate  (cytosol)
   Genes: CP000822_1_1263 or CP000822_1_274 or CP000822_1_3095 or CP000822_1_936

3. Acetaldehyde:NADP+ oxidoreductase, EC 1.2.1.4
   H2O + NADP + Acetaldehyde -> 2 H+ + NADPH + Acetate  (cytosol)
   Genes: CP000822_1_1206 or CP000822_1_1231 or CP000822_1_1289 or CP000822_1_2136 or CP000822_1_3338 or CP000822_1_3857 or CP000822_1_4186

4. 6-Oxohexanoate:NADP oxidoreductase, EC 1.2.1.4
   H2O + NADP + 6-Oxohexanoate <-> 2 H+ + NADPH + Adipate  (cytosol)
   Genes: CP000822_1_1206 or CP000822_1_1231 or CP000822_1_1289 or CP000822_1_2136 or CP000822_1_3338 or CP000822_1_3857 or CP000822_1_4186

Genes: CP000822_1_1263, CP000822_1_274, CP000822_1_3095, CP000822_1_936, CP000822_1_1206, CP000822_1_1231, CP000822_1_1289, CP000822_1_2136, CP000822_1_3338, CP000822_1_3857, CP000822_1_4186